# Teichoic acid biosynthesis - Thermococcus sp. P6
KEGG pathway thy00552
Organism: Thermococcus sp. P6 (Prokaryotes > Archaea > Methanobacteriota > Thermococcus)
Genes are placed on KEGG's reference pathway by orthology. The organism may not use every step.
Class: Metabolism > Glycan biosynthesis and metabolism

[Reactions]
* di-trans,poly-cis-Undecaprenyl diphosphate => di-trans,poly-cis-Undecaprenyl phosphate. di-trans,poly-cis-Undecaprenyl diphosphate + H2O <=> di-trans,poly-cis-Undecaprenyl phosphate + Orthophosphate (R05627, EC 3.6.1.27). Catalysed by undecaprenyl-diphosphatase: A3L12_06230.
